One subsystem of AGORA 1.03 Lactobacillus casei ATCC 334, a genome-scale metabolic model of Lactobacillus casei ATCC 334: 4 reactions and 3 genes.

1. Adenine Phosphoribosyltransferase, EC 2.4.2.7, 2.4.2.8
   Adenine + 5-Phospho-alpha-D-ribose 1-diphosphate → AMP + Diphosphate  (cytosol)
   Genes: 321967.8.peg.1522

2. Guanine Phosphoribosyltransferase, EC 2.4.2.22, 2.4.2.7, 2.4.2.8
   Guanine + 5-Phospho-alpha-D-ribose 1-diphosphate → GMP + Diphosphate  (cytosol)
   Genes: 321967.8.peg.2465

3. Hypoxanthine Phosphoribosyltransferase (Hypoxanthine), EC 2.4.2.8
   Hypoxanthine + 5-Phospho-alpha-D-ribose 1-diphosphate → IMP + Diphosphate  (cytosol)
   Genes: 321967.8.peg.2465

4. uracil phosphoribosyltransferase, EC 2.4.2.9
   5-Phospho-alpha-D-ribose 1-diphosphate + uracil → Diphosphate + UMP  (cytosol)
   Genes: 321967.8.peg.1416

Genes: 321967.8.peg.1522, 321967.8.peg.2465, 321967.8.peg.1416

Subsystem: Nucleotide salvage pathway